# Bacterial chemotaxis - Pseudomonas sp. KU43P
KEGG pathway pskp02030
Organism: Pseudomonas sp. KU43P (Prokaryotes > Bacteria > other Gammaproteobacteria > Pseudomonas)
Derived from the reference map by orthology, which does not show that the pathway is active here.
Only part of this genome's gene assignments is listed here.
Class: Cellular Processes > Cell motility

Interactions and regulation (reference wiring, genes placed by orthology)
  cheA activates cheB3/KU43P_32620 [cheB] by phosphorylation.
  cheB3/KU43P_32620 [cheB] activates and inhibits KU43P_06250 [mcp]/KU43P_20660 [mcp] and aer-1/KU43P_37410 [aer] by demethylation.
  aer-1/KU43P_37410 [aer] activates cheA.
  KU43P_06250 [mcp]/KU43P_20660 [mcp] activates cheA.
  cheR-2/KU43P_32630 [cheR] activates and inhibits KU43P_06250 [mcp]/KU43P_20660 [mcp] and aer-1/KU43P_37410 [aer] by methylation.
  fliM acts indirectly on motA-2/motA-1.
  D-Ribose activates rbsB-1.
  Dipeptide activates dppA.

Genes
  cheR-2 (KU43P_15210): chemotaxis protein methyltransferase CheR [K00575; EC 2.1.1.80]
  KU43P_32630: chemotaxis protein methyltransferase CheR [K00575; EC 2.1.1.80]
  fliM (KU43P_15730): flagellar motor switch protein FliM [K02416]
  motA-2 (KU43P_05030): chemotaxis protein MotA [K02556]
  motA-1 (KU43P_15880): chemotaxis protein MotA [K02556]
  KU43P_06250: methyl-accepting chemotaxis protein [K03406]
  KU43P_20660: chemotaxis transducer [K03406]
  cheA (KU43P_15860): two-component system, chemotaxis family, sensor kinase CheA [K03407; EC 2.7.13.3]
  cheB3 (KU43P_15870): two-component system, chemotaxis family, protein-glutamate methylesterase/glutaminase [K03412; EC 3.1.1.61, 3.5.1.44]
  KU43P_32620: two-component system, chemotaxis family, protein-glutamate methylesterase/glutaminase [K03412; EC 3.1.1.61, 3.5.1.44]
  aer-1 (KU43P_14460): aerotaxis receptor [K03776]
  KU43P_37410: aerotaxis receptor [K03776]
  rbsB-1 (KU43P_19690): ribose transport system substrate-binding protein [K10439]
  dppA (KU43P_09500): peptide ABC transporter substrate-binding protein [K12368]
